Pathway: Metabolic pathways - Mesorhizobium maamorense (part 3 of 3)
KEGG pathway meor01100
Organism: Mesorhizobium maamorense (Prokaryotes > Bacteria > Alphaproteobacteria > Mesorhizobium)
Projected from a reference pathway through KEGG orthologs, so not all of it need apply to this organism.
Only part of this genome's gene assignments is listed here.

## Further reactions
  Ubiquinone + NADH + H+ => Ubiquinol + NAD+. Ubiquinone + NADH + H+ + 4 H+ <=> Ubiquinol + NAD+ + 4 H+ (R11945, EC 7.1.1.2). Catalysed by NADH-quinone oxidoreductase subunit D: ACIU1A_13900, ACIU1A_22125; NADH-quinone oxidoreductase subunit F: nuoF (ACIU1A_13890); NADH-quinone oxidoreductase subunit H: nuoH (ACIU1A_13875); NADH-quinone oxidoreductase subunit I: nuoI (ACIU1A_13870); NADH-quinone oxidoreductase subunit K: nuoK (ACIU1A_13860); NADH-quinone oxidoreductase subunit L: nuoL (ACIU1A_13855); NADH-quinone oxidoreductase subunit N: nuoN (ACIU1A_13845).
  2-Oxoadipate <=> Glutaryl-CoA. 2-Oxoadipate + CoA + NAD+ <=> Glutaryl-CoA + CO2 + NADH + H+ (R01933, EC 1.2.1.-). Catalysed by dihydrolipoyl dehydrogenase: lpdA; 2-oxoglutarate dehydrogenase E2 component (dihydrolipoamide succinyltransferase): odhB.
  Malonyl-[acyl-carrier protein] + Hexadecanoyl-[acp] <=> 3-Oxostearoyl-[acp]. Hexadecanoyl-[acp] + Malonyl-[acyl-carrier protein] <=> 3-Oxostearoyl-[acp] + Acyl-carrier protein + CO2 (R07762, EC 2.3.1.179, 2.3.1.41). Catalysed by 3-oxoacyl-[acyl-carrier-protein] synthase I: fabB; 3-oxoacyl-[acyl-carrier-protein] synthase II: ACIU1A_13285, ACIU1A_13290.
  (2E)-Octadecenoyl-[acp] <=> Octadecanoyl-[acyl-carrier protein]. (2E)-Octadecenoyl-[acp] + NADH + H+ <=> Octadecanoyl-[acyl-carrier protein] + NAD+ (R07765, EC 1.3.1.9). Catalysed by enoyl-[acyl-carrier protein] reductase I: fabI.
  Pantetheine 4'-phosphate <=> Dephospho-CoA. Dephospho-CoA + H2O <=> Pantetheine 4'-phosphate + AMP (R03036, EC 3.6.1.9). Catalysed by nucleoside triphosphate diphosphatase: mazG (ACIU1A_10885).
  3-Oxopropanoate <=> beta-Alanine. L-Alanine + 3-Oxopropanoate <=> Pyruvate + beta-Alanine (R00907, EC 2.6.1.18). Catalysed by beta-alanine--pyruvate transaminase: ACIU1A_14780.
  L-Glutamate <=> L-Glutamine. L-Glutamine + H2O <=> L-Glutamate + Ammonia (R00256, EC 3.5.1.2, 6.3.5.5). Catalysed by carbamoyl-phosphate synthase large subunit: carB; carbamoyl-phosphate synthase small subunit: carA; phosphoribosylformylglycinamidine synthase subunit PurQ / glutaminase: purQ.
  L-Glutamate <=> D-Glutamate (R00260, EC 5.1.1.3). Catalysed by glutamate racemase: murI (ACIU1A_09630).
  2-Oxoglutarate <=> L-Glutamate. 2 L-Glutamate + NADP+ <=> L-Glutamine + 2-Oxoglutarate + NADPH + H+ (R00114, EC 1.4.1.13). Catalysed by glutamate synthase (NADPH) large chain: gltB.
  L-Glutamate <=> (S)-1-Pyrroline-5-carboxylate. (S)-1-Pyrroline-5-carboxylate + NAD+ + 2 H2O <=> L-Glutamate + NADH + H+ (R00707, EC 1.2.1.88). Catalysed by RHH-type transcriptional regulator, proline utilization regulon repressor / proline dehydrogenase / delta 1-pyrroline-5-carboxylate dehydrogenase: putA.
  Glyoxylate <=> 2-Hydroxy-3-oxopropanoate. 2 Glyoxylate <=> 2-Hydroxy-3-oxopropanoate + CO2 (R00013, EC 4.1.1.47). Catalysed by tartronate-semialdehyde synthase: gcl (ACIU1A_10335).
  (4R)-4-Hydroxy-2-oxoglutarate <=> L-erythro-4-Hydroxyglutamate. L-erythro-4-Hydroxyglutamate + 2-Oxoglutarate <=> (4R)-4-Hydroxy-2-oxoglutarate + L-Glutamate (R05052, EC 2.6.1.1). Catalysed by aspartate aminotransferase: ACIU1A_20930.
  L-erythro-4-Hydroxyglutamate <=> L-1-Pyrroline-3-hydroxy-5-carboxylate. L-1-Pyrroline-3-hydroxy-5-carboxylate + NAD+ + 2 H2O <=> L-erythro-4-Hydroxyglutamate + NADH + H+ (R04444, EC 1.2.1.88). Catalysed by RHH-type transcriptional regulator, proline utilization regulon repressor / proline dehydrogenase / delta 1-pyrroline-5-carboxylate dehydrogenase: putA.
  L-erythro-4-Hydroxyglutamate <=> L-1-Pyrroline-3-hydroxy-5-carboxylate. L-1-Pyrroline-3-hydroxy-5-carboxylate + NADP+ + 2 H2O <=> L-erythro-4-Hydroxyglutamate + NADPH + H+ (R04445, EC 1.2.1.88). Catalysed by RHH-type transcriptional regulator, proline utilization regulon repressor / proline dehydrogenase / delta 1-pyrroline-5-carboxylate dehydrogenase: putA.
  L-erythro-4-Hydroxyglutamate <=> L-4-Hydroxyglutamate semialdehyde. L-erythro-4-Hydroxyglutamate + NADH + H+ <=> L-4-Hydroxyglutamate semialdehyde + NAD+ + H2O (R05051, EC 1.2.1.88). Catalysed by RHH-type transcriptional regulator, proline utilization regulon repressor / proline dehydrogenase / delta 1-pyrroline-5-carboxylate dehydrogenase: putA.
  Glyoxylate <=> Glycolate. Glycolate + Acceptor <=> Glyoxylate + Reduced acceptor (R00476, EC 1.1.99.14). Catalysed by glycolate dehydrogenase FAD-binding subunit: glcE.
  Glycolaldehyde <=> Glycolate. Glycolaldehyde + NAD+ + H2O <=> Glycolate + NADH + H+ (R01333, EC 1.2.1.21). Catalysed by lactaldehyde dehydrogenase / glycolaldehyde dehydrogenase: aldA (ACIU1A_32455).
  Pyridoxine <=> Pyridoxine phosphate. ATP + Pyridoxine <=> ADP + Pyridoxine phosphate (R01909, EC 2.7.1.35). Catalysed by pyridoxine kinase: pdxY (ACIU1A_27270).
  Hydroxypyruvate <=> 2-Hydroxy-3-oxopropanoate (R01394, EC 5.3.1.22). Catalysed by hydroxypyruvate isomerase: otnI (ACIU1A_10340).
  Pyruvate <=> (S)-Lactate. (S)-Lactate + 2 Ferricytochrome c <=> Pyruvate + 2 Ferrocytochrome c + 2 H+ (R00196, EC 1.1.2.3). Catalysed by L-lactate dehydrogenase (cytochrome): ACIU1A_19305.
  Acetate <=> Acetyl adenylate. ATP + Acetate <=> Diphosphate + Acetyl adenylate (R00316, EC 6.2.1.1). Catalysed by acetyl-CoA synthetase: acs.
  Acetyl adenylate <=> Acetyl-CoA. Acetyl adenylate + CoA <=> AMP + Acetyl-CoA (R00236, EC 6.2.1.1). Catalysed by acetyl-CoA synthetase: acs.
  Phosphonoacetate <=> Acetate. Phosphonoacetate + H2O <=> Acetate + Orthophosphate (R00318, EC 3.11.1.2). Catalysed by phosphonoacetate hydrolase: phnA (ACIU1A_04660).
  Methylphosphonate <=> alpha-D-Ribose 1-methylphosphonate 5-triphosphate. ATP + Methylphosphonate <=> alpha-D-Ribose 1-methylphosphonate 5-triphosphate + Adenine (R10185, EC 2.7.8.37). Catalysed by alpha-D-ribose 1-methylphosphonate 5-triphosphate synthase subunit PhnL: phnL (ACIU1A_23785); alpha-D-ribose 1-methylphosphonate 5-triphosphate synthase subunit PhnH: phnH (ACIU1A_23765); alpha-D-ribose 1-methylphosphonate 5-triphosphate synthase subunit PhnG: phnG (ACIU1A_23760).
  alpha-D-Ribose 1,2-cyclic phosphate 5-phosphate <=> D-Ribose 1,5-bisphosphate. alpha-D-Ribose 1,2-cyclic phosphate 5-phosphate + H2O <=> D-Ribose 1,5-bisphosphate (R10205, EC 3.1.4.55). Catalysed by phosphoribosyl 1,2-cyclic phosphate phosphodiesterase: ACIU1A_10950.
  D-Ribose 1,5-bisphosphate <=> 5-Phospho-alpha-D-ribose 1-diphosphate. D-Ribose 1,5-bisphosphate + ATP <=> 5-Phospho-alpha-D-ribose 1-diphosphate + ADP (R06836, EC 2.7.4.23). Catalysed by ribose 1,5-bisphosphokinase: phnN (ACIU1A_29550).
  Methylglyoxal <=> Pyruvate. Methylglyoxal + NAD+ + H2O <=> Pyruvate + NADH + H+ (R00203, EC 1.2.1.22). Catalysed by lactaldehyde dehydrogenase / glycolaldehyde dehydrogenase: aldA.
  Pyruvate <=> Acetyl-CoA. Pyruvate + CoA + NAD+ <=> Acetyl-CoA + CO2 + NADH + H+ (R00209, EC 1.2.1.104). Catalysed by pyruvate dehydrogenase E1 component subunit alpha: pdhA (ACIU1A_10790); dihydrolipoyl dehydrogenase: lpdA.
  Pyruvate <=> L-Cysteine. L-Cysteine + H2O <=> Hydrogen sulfide + Pyruvate + Ammonia (R00782, EC 4.4.1.1). Catalysed by cystathionine gamma-lyase: ACIU1A_28040.
  L-Cystine <=> Thiocysteine. L-Cystine + H2O <=> Pyruvate + Ammonia + Thiocysteine (R02408, EC 4.4.1.1). Catalysed by cystathionine gamma-lyase: ACIU1A_28040.
  L-Cysteate <=> 3-Sulfopyruvate. L-Cysteate + 2-Oxoglutarate <=> 3-Sulfopyruvate + L-Glutamate (R02433, EC 2.6.1.1). Catalysed by aspartate aminotransferase: ACIU1A_20930.
  Pyruvate <=> Mercaptopyruvate. Mercaptopyruvate + Thioredoxin <=> Hydrogen sulfide + Pyruvate + Thioredoxin disulfide (R03105, EC 2.8.1.2). Catalysed by thiosulfate/3-mercaptopyruvate sulfurtransferase: sseA (ACIU1A_10705).
  3-Sulfinylpyruvate <=> 3-Sulfino-L-alanine. 3-Sulfino-L-alanine + 2-Oxoglutarate <=> 3-Sulfinylpyruvate + L-Glutamate (R02619, EC 2.6.1.1). Catalysed by aspartate aminotransferase: ACIU1A_20930.
  Mercaptopyruvate <=> L-Cysteine. L-Cysteine + 2-Oxoglutarate <=> Mercaptopyruvate + Glutamate (R00896, EC 2.6.1.1). Catalysed by aspartate aminotransferase: ACIU1A_20930.
  Phosphoenolpyruvate <=> Pyruvate. Nucleoside triphosphate + Pyruvate <=> NDP + Phosphoenolpyruvate (R02320, EC 2.7.1.40). Catalysed by pyruvate kinase: pyk.
  2-Oxoglutarate <=> Succinyl-CoA. 2-Oxoglutarate + CoA + NAD+ <=> Succinyl-CoA + CO2 + NADH + H+ (R08549, EC 1.2.1.105). Catalysed by dihydrolipoyl dehydrogenase: lpdA; 2-oxoglutarate dehydrogenase E2 component (dihydrolipoamide succinyltransferase): odhB.
  D-Glutamate <=> D-Glutamine. D-Glutamine + H2O <=> D-Glutamate + Ammonia (R01579, EC 3.5.1.2). Catalysed by phosphoribosylformylglycinamidine synthase subunit PurQ / glutaminase: purQ.
  Succinate semialdehyde <=> 2,4-Dihydroxyhept-2-enedioate. Succinate semialdehyde + Pyruvate <=> 2,4-Dihydroxyhept-2-enedioate (R01647, EC 4.1.2.52). Catalysed by 4-hydroxy-2-oxoheptanedioate aldolase: ACIU1A_09730.
  (S)-3-Hydroxyisobutyrate <=> (S)-Methylmalonate semialdehyde. (S)-3-Hydroxyisobutyrate + NAD+ <=> (S)-Methylmalonate semialdehyde + NADH + H+ (R05066, EC 1.1.1.31). Catalysed by 3-hydroxyisobutyrate dehydrogenase: mmsB (ACIU1A_13375).
  (S)-Methylmalonate semialdehyde <=> L-3-Aminoisobutanoate. L-Alanine + (S)-Methylmalonate semialdehyde <=> Pyruvate + L-3-Aminoisobutanoate (R04187, EC 2.6.1.18). Catalysed by beta-alanine--pyruvate transaminase: ACIU1A_14780.
  L-Phenylalanine <=> 2-Phenylacetamide. L-Phenylalanine + Oxygen <=> 2-Phenylacetamide + CO2 (R00698, EC 1.11.1.21). Catalysed by catalase-peroxidase: katG (ACIU1A_19115).
  4-Coumaryl alcohol <=> p-Hydroxyphenyl lignin (R04007, EC 1.11.1.21). Catalysed by catalase-peroxidase: katG.
  Coniferyl alcohol <=> Guaiacyl lignin (R02596, EC 1.11.1.21). Catalysed by catalase-peroxidase: katG.
  Sinapyl alcohol <=> Syringyl lignin (R03919, EC 1.11.1.21). Catalysed by catalase-peroxidase: katG.
  Itaconate <=> Itaconyl-CoA. ATP + Itaconate + CoA <=> ADP + Orthophosphate + Itaconyl-CoA (R02404, EC 6.2.1.5). Catalysed by succinyl-CoA synthetase alpha subunit: sucD; succinyl-CoA synthetase beta subunit: sucC.
  2-Deoxy-5-keto-D-gluconic acid 6-phosphate <=> 2-Deoxy-5-keto-D-gluconic acid. 2-Deoxy-5-keto-D-gluconic acid + ATP <=> 2-Deoxy-5-keto-D-gluconic acid 6-phosphate + ADP (R05661, EC 2.7.1.92). Catalysed by 5-dehydro-2-deoxygluconokinase: iolC (ACIU1A_29585).
  GTP <=> GMP. GTP + H2O <=> GMP + Diphosphate (R00426, EC 3.6.1.9). Catalysed by nucleoside triphosphate diphosphatase: mazG.
  GDP <=> GTP. GTP + Pyruvate <=> GDP + Phosphoenolpyruvate (R00430, EC 2.7.1.40). Catalysed by pyruvate kinase: pyk.
  Guanine <=> GMP. GMP + Diphosphate <=> Guanine + 5-Phospho-alpha-D-ribose 1-diphosphate (R01229, EC 2.4.2.22, 2.4.2.8). Catalysed by hypoxanthine phosphoribosyltransferase: hpt (ACIU1A_24515); xanthine phosphoribosyltransferase: gpt (ACIU1A_09950).
  Xanthine <=> Xanthosine 5'-phosphate. Xanthosine 5'-phosphate + Diphosphate <=> Xanthine + 5-Phospho-alpha-D-ribose 1-diphosphate (R02142, EC 2.4.2.22, 2.4.2.8). Catalysed by hypoxanthine phosphoribosyltransferase: hpt; xanthine phosphoribosyltransferase: gpt.
  Xanthosine 5'-phosphate <=> Xanthosine. Xanthosine 5'-phosphate + H2O <=> Xanthosine + Orthophosphate (R02719, EC 3.1.3.5). Catalysed by 5'/3'-nucleotidase: surE.
  dGTP <=> dGMP. dGTP + H2O <=> dGMP + Diphosphate (R01855, EC 3.6.1.-). Catalysed by XTP/dITP diphosphohydrolase: rdgB (ACIU1A_28090).
  Deoxyguanosine <=> dGMP. dGMP + H2O <=> Deoxyguanosine + Orthophosphate (R01968, EC 3.1.3.5). Catalysed by 5'/3'-nucleotidase: surE.
  Tetrahydrofolate <=> 10-Formyltetrahydrofolate. L-Methionyl-tRNA + 10-Formyltetrahydrofolate <=> Tetrahydrofolate + N-Formylmethionyl-tRNA (R03940, EC 2.1.2.9). Catalysed by methionyl-tRNA formyltransferase: fmt (ACIU1A_29090).
  Thiosulfate <=> Sulfite. Thiosulfate + Cyanide ion <=> Sulfite + Thiocyanate (R01931, EC 2.8.1.1). Catalysed by thiosulfate/3-mercaptopyruvate sulfurtransferase: sseA.
  AMP <=> Adenine. AMP + Diphosphate <=> Adenine + 5-Phospho-alpha-D-ribose 1-diphosphate (R00190, EC 2.4.2.7). Catalysed by adenine phosphoribosyltransferase: ACIU1A_21460.
  ATP <=> AMP. ATP + H2O <=> AMP + Diphosphate (R00087, EC 3.6.1.9). Catalysed by nucleoside triphosphate diphosphatase: mazG.
  dATP <=> dADP. dATP + Pyruvate <=> dADP + Phosphoenolpyruvate (R01138, EC 2.7.1.40). Catalysed by pyruvate kinase: pyk.
  dAMP <=> Deoxyadenosine. dAMP + H2O <=> Deoxyadenosine + Orthophosphate (R02088, EC 3.1.3.5). Catalysed by 5'/3'-nucleotidase: surE.
  Methanethiol <=> Dimethyl sulfide. S-Adenosyl-L-methionine + Methanethiol <=> S-Adenosyl-L-homocysteine + Dimethyl sulfide (R11546, EC 2.1.1.334). Catalysed by methanethiol S-methyltransferase: mddA (ACIU1A_30915).
  Cob(I)yrinate a,c diamide <=> Adenosyl cobyrinate a,c diamide. Cob(I)yrinate a,c diamide + ATP <=> Adenosyl cobyrinate a,c diamide + Triphosphate (R05220, EC 2.5.1.17). Catalysed by cob(I)alamin adenosyltransferase: cobO.
  1-(5'-Phosphoribosyl)-5-amino-4-imidazolecarboxamide <=> 5-Amino-4-imidazolecarboxyamide. 1-(5'-Phosphoribosyl)-5-amino-4-imidazolecarboxamide + Diphosphate <=> 5-Amino-4-imidazolecarboxyamide + 5-Phospho-alpha-D-ribose 1-diphosphate (R04378, EC 2.4.2.7). Catalysed by adenine phosphoribosyltransferase: ACIU1A_21460.
  Hypoxanthine <=> Adenine. Adenine + H2O <=> Hypoxanthine + Ammonia (R01244, EC 3.5.4.2). Catalysed by adenine deaminase: ade (ACIU1A_10015).
  IMP <=> Hypoxanthine. IMP + Diphosphate <=> Hypoxanthine + 5-Phospho-alpha-D-ribose 1-diphosphate (R01132, EC 2.4.2.8). Catalysed by hypoxanthine phosphoribosyltransferase: hpt.
  beta-D-Glucose <=> beta-D-Glucose 6-phosphate. Polyphosphate + beta-D-Glucose <=> Polyphosphate + beta-D-Glucose 6-phosphate (R02187, EC 2.7.1.63). Catalysed by polyphosphate glucokinase: ACIU1A_26955.
  CTP <=> CMP. CTP + H2O <=> CMP + Diphosphate (R00515, EC 3.6.1.9, 3.6.1.-). Catalysed by nucleoside triphosphate diphosphatase: mazG; nucleoside triphosphate pyrophosphatase: ACIU1A_20395.
  CMP <=> Cytidine. CMP + H2O <=> Cytidine + Orthophosphate (R00511, EC 3.1.3.5). Catalysed by 5'/3'-nucleotidase: surE.
  Cytidine <=> Uridine. Cytidine + H2O <=> Uridine + Ammonia (R01878, EC 3.5.4.5). Catalysed by cytidine deaminase: cdd (ACIU1A_23280).
  dUDP <=> dUMP. ATP + dUMP <=> ADP + dUDP (R02098, EC 2.7.4.9). Catalysed by dTMP kinase: tmk.
  L-Lysine <=> (3S)-3,6-Diaminohexanoate (R00461, EC 5.4.3.2). Catalysed by lysine 2,3-aminomutase: ACIU1A_16130.
  L-Serine <=> L-Cysteine. L-Serine + Hydrogen sulfide <=> L-Cysteine + H2O (R00891, EC 4.2.1.22). Catalysed by cystathionine beta-synthase: ACIU1A_28035.
  L-Serine <=> 5,10-Methylenetetrahydromethanopterin. L-Serine + 5,6,7,8-Tetrahydromethanopterin <=> 5,10-Methylenetetrahydromethanopterin + Glycine + H2O (R09099, EC 2.1.2.1). Catalysed by glycine hydroxymethyltransferase: glyA.
  N-Acetyl-D-glucosamine <=> N-Acetyl-alpha-D-glucosamine 1-phosphate. N-Acetyl-D-glucosamine + ATP <=> N-Acetyl-alpha-D-glucosamine 1-phosphate + ADP (R08968, EC 2.7.1.162, 2.7.1.-). Catalysed by N-acetylmuramate 1-kinase: tsaE.
  Chitobiose <=> N-Acetyl-D-glucosamine. Chitobiose + H2O <=> 2 N-Acetyl-D-glucosamine (R00022, EC 3.2.1.52). Catalysed by beta-N-acetylhexosaminidase: nagZ (ACIU1A_12900).
  Uroporphyrinogen I <=> Coproporphyrinogen I. Uroporphyrinogen I <=> Coproporphyrinogen I + 4 CO2 (R04972, EC 4.1.1.37). Catalysed by uroporphyrinogen decarboxylase: hemE.
  Hydroxyproline <=> L-1-Pyrroline-3-hydroxy-5-carboxylate. Hydroxyproline + NAD+ <=> L-1-Pyrroline-3-hydroxy-5-carboxylate + NADH + H+ (R03291, EC 1.5.1.2). Catalysed by pyrroline-5-carboxylate reductase: proC.
  Hydroxyproline <=> L-1-Pyrroline-3-hydroxy-5-carboxylate. Hydroxyproline + NADP+ <=> L-1-Pyrroline-3-hydroxy-5-carboxylate + NADPH + H+ (R03293, EC 1.5.1.2). Catalysed by pyrroline-5-carboxylate reductase: proC.
  UMP <=> UTP. UTP + H2O <=> UMP + Diphosphate (R00662, EC 3.6.1.9, 3.6.1.-). Catalysed by nucleoside triphosphate diphosphatase: mazG; nucleoside triphosphate pyrophosphatase: ACIU1A_20395.
  UMP <=> Uridine. UMP + H2O <=> Uridine + Orthophosphate (R00963, EC 3.1.3.5). Catalysed by 5'/3'-nucleotidase: surE.
  UMP <=> Uracil. UMP + Diphosphate <=> Uracil + 5-Phospho-alpha-D-ribose 1-diphosphate (R00966, EC 2.4.2.9). Catalysed by uracil phosphoribosyltransferase: upp (ACIU1A_23300).
  myo-Inositol <=> 2,4,6/3,5-Pentahydroxycyclohexanone. myo-Inositol + NAD+ <=> 2,4,6/3,5-Pentahydroxycyclohexanone + NADH + H+ (R01183, EC 1.1.1.18). Catalysed by myo-inositol 2-dehydrogenase / D-chiro-inositol 1-dehydrogenase: iolG (ACIU1A_29635).
  Undecaprenyl-diphospho-N-acetylmuramoyl-L-alanyl-D-glutamyl-meso-2,6-diaminopimeloyl-D-alanyl-D-alanine <=> Undecaprenyl-diphospho-N-acetylmuramoyl-(N-acetylglucosamine)-L-alanyl-D-glutamyl-meso-2,6-diaminopimeloyl-D-alanyl-D-alanine. Undecaprenyl-diphospho-N-acetylmuramoyl-L-alanyl-D-glutamyl-meso-2,6-diaminopimeloyl-D-alanyl-D-alanine + UDP-N-acetyl-alpha-D-glucosamine <=> Undecaprenyl-diphospho-N-acetylmuramoyl-(N-acetylglucosamine)-L-alanyl-D-glutamyl-meso-2,6-diaminopimeloyl-D-alanyl-D-alanine + UDP (R05032, EC 2.4.1.227). Catalysed by UDP-N-acetylglucosamine--N-acetylmuramyl-(pentapeptide) pyrophosphoryl-undecaprenol N-acetylglucosamine transferase: murG (ACIU1A_14545).
  UDP-glucose <=> D-Glucose 1-phosphate. UDP-glucose + H2O <=> UMP + D-Glucose 1-phosphate (R00287, EC 3.6.1.9). Catalysed by nucleoside triphosphate diphosphatase: mazG.
  (Indol-3-yl)acetamide <=> 3-Indoleacetonitrile. (Indol-3-yl)acetamide <=> 3-Indoleacetonitrile + H2O (R04020, EC 4.2.1.84). Catalysed by nitrile hydratase subunit alpha: nthA (ACIU1A_14115); nitrile hydratase subunit beta: nthB (ACIU1A_14110).
  3-Hydroxyanthranilate <=> Cinnavalininate. 2 3-Hydroxyanthranilate + 4 Oxygen <=> Cinnavalininate + 2 Superoxide + 2 Hydrogen peroxide + 2 H+ (R02670, EC 1.11.1.21). Catalysed by catalase-peroxidase: katG.
  Nicotinate D-ribonucleotide <=> Nicotinate. Nicotinate D-ribonucleotide + Diphosphate + ADP + Orthophosphate <=> Nicotinate + 5-Phospho-alpha-D-ribose 1-diphosphate + ATP + H2O + H+ (R01724, EC 6.3.4.21). Catalysed by nicotinate phosphoribosyltransferase: pncB (ACIU1A_29240).
  Nicotinate <=> Nicotinamide. Nicotinamide + H2O <=> Nicotinate + Ammonia (R01268, EC 3.5.1.19). Catalysed by nicotinamidase/pyrazinamidase: pncA (ACIU1A_29200).
  Nicotinate D-ribonucleotide <=> Deamino-NAD+. Deamino-NAD+ + H2O <=> AMP + Nicotinate D-ribonucleotide (R03004, EC 3.6.1.22, 3.6.1.9). Catalysed by NAD+ diphosphatase: nudC (ACIU1A_31425); nucleoside triphosphate diphosphatase: mazG.
  Nicotinate D-ribonucleotide <=> Nicotinate D-ribonucleoside. Nicotinate D-ribonucleotide + H2O <=> Nicotinate D-ribonucleoside + Orthophosphate (R03346, EC 3.1.3.5). Catalysed by 5'/3'-nucleotidase: surE.
  dGDP <=> dGTP. dGTP + Pyruvate <=> dGDP + Phosphoenolpyruvate (R01858, EC 2.7.1.40). Catalysed by pyruvate kinase: pyk.
  L-Alanine <=> D-Alanine (R00401, EC 5.1.1.1). Catalysed by alanine racemase: alr (ACIU1A_26195).
  L-Citrulline <=> L-Arginine. L-Arginine + H2O <=> L-Citrulline + Ammonia (R00552, EC 3.5.3.6). Catalysed by arginine deiminase: arcA (ACIU1A_17210).
  Indole <=> L-Tryptophan. L-Serine + Indole <=> L-Tryptophan + H2O (R00674, EC 4.2.1.20). Catalysed by tryptophan synthase alpha chain: trpA.
  Pyridoxal phosphate <=> Pyridoxamine phosphate. Pyridoxamine phosphate + H2O + Oxygen <=> Pyridoxal phosphate + Ammonia + Hydrogen peroxide (R00277, EC 1.4.3.5). Catalysed by pyridoxamine 5'-phosphate oxidase: pdxH.
  Pyridoxamine phosphate <=> Pyridoxamine. ATP + Pyridoxamine <=> ADP + Pyridoxamine phosphate (R02493, EC 2.7.1.35). Catalysed by pyridoxine kinase: pdxY.
  2-Dehydro-3-deoxy-D-gluconate <=> (4S)-4,6-Dihydroxy-2,5-dioxohexanoate. 2-Dehydro-3-deoxy-D-gluconate + NAD+ <=> (4S)-4,6-Dihydroxy-2,5-dioxohexanoate + NADH + H+ (R01542, EC 1.1.1.127). Catalysed by 2-dehydro-3-deoxy-D-gluconate 5-dehydrogenase: kduD (ACIU1A_26300).
  Thymine <=> Thymidine. Thymidine + Orthophosphate <=> Thymine + 2-Deoxy-D-ribose 1-phosphate (R01570, EC 2.4.2.4). Catalysed by thymidine phosphorylase: deoA (ACIU1A_23290).
  dTTP <=> dTMP. dTTP + H2O <=> dTMP + Diphosphate (R11323, EC 3.6.1.9, 3.6.1.-). Catalysed by nucleoside triphosphate diphosphatase: mazG; nucleoside triphosphate pyrophosphatase: ACIU1A_20395.
  Thymidine <=> dTMP. dTMP + H2O <=> Thymidine + Orthophosphate (R01569, EC 3.1.3.5). Catalysed by 5'/3'-nucleotidase: surE.
  Urea <=> HCO3-. Urea + 2 H2O <=> HCO3- + 2 Ammonia (R13420, EC 3.5.1.5). Catalysed by urease subunit alpha: ureC (ACIU1A_29405).
  Formaldehyde <=> S-(Hydroxymethyl)glutathione. Glutathione + Formaldehyde <=> S-(Hydroxymethyl)glutathione (R06982, EC 4.4.1.22). Catalysed by S-(hydroxymethyl)glutathione synthase: gfa (ACIU1A_02280), gfa (ACIU1A_12355).
  Propanoate <=> Propanoyl-CoA. ATP + Propanoate + CoA <=> AMP + Diphosphate + Propanoyl-CoA (R00925, EC 6.2.1.1). Catalysed by acetyl-CoA synthetase: acs.
  L-Glutamate 5-semialdehyde <=> L-Glutamate. L-Glutamate 5-semialdehyde + NAD+ + H2O <=> L-Glutamate + NADH + H+ (R00245, EC 1.2.1.88). Catalysed by RHH-type transcriptional regulator, proline utilization regulon repressor / proline dehydrogenase / delta 1-pyrroline-5-carboxylate dehydrogenase: putA.
  3'-Phosphoadenylyl sulfate <=> Adenylyl sulfate. 3'-Phosphoadenylyl sulfate + H2O <=> Adenylyl sulfate + Orthophosphate (R00508, EC 3.1.3.7). Catalysed by 3'(2'), 5'-bisphosphate nucleotidase: cysQ (ACIU1A_06395).
  Raffinose <=> Sucrose. Raffinose + H2O <=> D-Galactose + Sucrose (R01103, EC 3.2.1.22). Catalysed by alpha-galactosidase: ACIU1A_20430.
  Melibiose <=> D-Glucose. Melibiose + H2O <=> D-Galactose + D-Glucose (R01101, EC 3.2.1.22). Catalysed by alpha-galactosidase: ACIU1A_20430.
  D-Gal alpha 1->6D-Gal alpha 1->6D-Glucose <=> D-Galactose. D-Gal alpha 1->6D-Gal alpha 1->6D-Glucose + H2O <=> D-Galactose + Melibiose (R05549, EC 3.2.1.22). Catalysed by alpha-galactosidase: ACIU1A_20430.
  Raffinose <=> Stachyose. Stachyose + H2O <=> Raffinose + D-Galactose (R03634, EC 3.2.1.22). Catalysed by alpha-galactosidase: ACIU1A_20430.
  sn-Glycerol 3-phosphate <=> Glycerone phosphate. sn-Glycerol 3-phosphate + FAD <=> Glycerone phosphate + FADH2 (R00848, EC 1.1.5.3). Catalysed by glycerol-3-phosphate dehydrogenase: glpD (ACIU1A_11730).
  N-Acetyl-D-glucosamine 6-phosphate <=> D-Glucosamine 6-phosphate. N-Acetyl-D-glucosamine 6-phosphate + H2O <=> D-Glucosamine 6-phosphate + Acetate (R02059, EC 3.5.1.25). Catalysed by N-acetylglucosamine-6-phosphate deacetylase: nagA (ACIU1A_28615).
  Lactosylceramide <=> Globotriaosylceramide. H2O + Globotriaosylceramide <=> D-Galactose + Lactosylceramide (R05961, EC 3.2.1.22). Catalysed by alpha-galactosidase: ACIU1A_20430.
  CDP-diacylglycerol <=> Phosphatidylglycerophosphate. CDP-diacylglycerol + sn-Glycerol 3-phosphate <=> CMP + Phosphatidylglycerophosphate (R01801, EC 2.7.8.5). Catalysed by CDP-diacylglycerol---glycerol-3-phosphate 3-phosphatidyltransferase: pgsA (ACIU1A_07545).
  D-Glucose 6-phosphate <=> D-Fructose 6-phosphate (R00771, EC 5.3.1.9). Catalysed by glucose-6-phosphate isomerase: pgi.
  Glutathione <=> Cys-Gly. Glutathione + H2O <=> Cys-Gly + L-Glutamate (R00494, EC 3.4.19.13). Catalysed by gamma-glutamyltranspeptidase / glutathione hydrolase: ggt (ACIU1A_28760), ggt (ACIU1A_32370).
  Cys-Gly <=> Glycine + L-Cysteine. Cys-Gly + H2O <=> L-Cysteine + Glycine (R00899, EC 3.4.11.2). Catalysed by aminopeptidase N: pepN (ACIU1A_06815).
  Glutathione <=> (5-L-Glutamyl)-L-amino acid. Glutathione + L-Amino acid <=> Cys-Gly + (5-L-Glutamyl)-L-amino acid (R01262, EC 2.3.2.2). Catalysed by gamma-glutamyltranspeptidase / glutathione hydrolase: ggt.
  R-S-Glutathione <=> R-S-Cysteinylglycine. R-S-Glutathione + H2O <=> R-S-Cysteinylglycine + L-Glutamate (R03916, EC 2.3.2.2). Catalysed by gamma-glutamyltranspeptidase / glutathione hydrolase: ggt.
  R-S-Cysteinylglycine <=> S-Substituted L-cysteine. R-S-Cysteinylglycine + H2O <=> S-Substituted L-cysteine + Glycine (R04951, EC 3.4.11.2). Catalysed by aminopeptidase N: pepN.
  Glutathione disulfide <=> Glutathione. 2 Glutathione + NADP+ <=> Glutathione disulfide + NADPH + H+ (R00115, EC 1.8.1.7). Catalysed by glutathione reductase (NADPH): gor (ACIU1A_11115).
  Glutathione <=> 5-Oxoproline + Cys-Gly. Glutathione <=> Cys-Gly + 5-Oxoproline (R11861, EC 4.3.2.7). Catalysed by glutathione-specific gamma-glutamylcyclotransferase: ACIU1A_24570.
  Peptide <=> L-Proline. Peptide + H2O <=> L-Proline + Peptide (R00135, EC 3.4.11.5). Catalysed by proline iminopeptidase: pip (ACIU1A_07200).
  (R)-Malate <=> Pyruvate. (R)-Malate + NAD+ <=> Pyruvate + CO2 + NADH + H+ (R00215, EC 1.1.1.83). Catalysed by tartrate dehydrogenase/decarboxylase / D-malate dehydrogenase: ACIU1A_18005.
  Formamide <=> Ammonia. Formamide + H2O <=> Formate + Ammonia (R00524, EC 3.5.1.49). Catalysed by formamidase: ACIU1A_18785.
  ITP <=> IMP. ITP + H2O <=> IMP + Diphosphate (R00720, EC 3.6.1.66). Catalysed by XTP/dITP diphosphohydrolase: rdgB; nucleoside triphosphate diphosphatase: mazG.
  ITP <=> IDP. ATP + IDP <=> ADP + ITP (R00722, EC 2.7.4.6). Catalysed by nucleoside-diphosphate kinase: ndk.
  D-Ribose <=> D-Ribose 5-phosphate. ATP + D-Ribose <=> ADP + D-Ribose 5-phosphate (R01051, EC 2.7.1.15). Catalysed by ribokinase: rbsK (ACIU1A_09015).
  Acyl-[acyl-carrier protein] <=> trans-2,3-Dehydroacyl-[acyl-carrier protein]. Acyl-[acyl-carrier protein] + NADP+ <=> trans-2,3-Dehydroacyl-[acyl-carrier protein] + NADPH + H+ (R01404, EC 1.3.1.10). Catalysed by enoyl-[acyl-carrier protein] reductase I: fabI.
  Cob(I)alamin <=> Cobamide coenzyme. ATP + Cob(I)alamin <=> Triphosphate + Cobamide coenzyme (R01492, EC 2.5.1.17). Catalysed by cob(I)alamin adenosyltransferase: cobO.
  Deoxycytidine <=> dCMP. dCMP + H2O <=> Deoxycytidine + Orthophosphate (R01664, EC 3.1.3.5). Catalysed by 5'/3'-nucleotidase: surE.
  Pyridoxal <=> Pyridoxamine. Pyridoxamine + H2O + Oxygen <=> Pyridoxal + Ammonia + Hydrogen peroxide (R01710, EC 1.4.3.5). Catalysed by pyridoxamine 5'-phosphate oxidase: pdxH.
  Pyridoxal <=> Pyridoxine. Pyridoxine + Oxygen <=> Pyridoxal + Hydrogen peroxide (R01711, EC 1.4.3.5). Catalysed by pyridoxamine 5'-phosphate oxidase: pdxH.
  (S)-Lactaldehyde <=> (S)-Lactate. (S)-Lactaldehyde + NAD+ + H2O <=> (S)-Lactate + NADH + H+ (R01446, EC 1.2.1.22). Catalysed by lactaldehyde dehydrogenase / glycolaldehyde dehydrogenase: aldA.
  Nicotinamide-beta-riboside <=> Nicotinamide D-ribonucleotide. Nicotinamide D-ribonucleotide + H2O <=> Nicotinamide-beta-riboside + Orthophosphate (R02323, EC 3.1.3.5). Catalysed by 5'/3'-nucleotidase: surE.
  Nicotinamide D-ribonucleotide <=> NAD+. NAD+ + H2O <=> AMP + Nicotinamide D-ribonucleotide (R00103, EC 3.6.1.22, 3.6.1.9). Catalysed by NAD+ diphosphatase: nudC; nucleoside triphosphate diphosphatase: mazG.
  L-Rhamnose <=> L-Rhamnulose (R02437, EC 5.3.1.14). Catalysed by L-rhamnose isomerase / sugar isomerase: rhaI (ACIU1A_32365).
  Deoxycytidine <=> Deoxyuridine. Deoxycytidine + H2O <=> Deoxyuridine + Ammonia (R02485, EC 3.5.4.5). Catalysed by cytidine deaminase: cdd.
  Deoxyuridine <=> dUMP. dUMP + H2O <=> Deoxyuridine + Orthophosphate (R02102, EC 3.1.3.5). Catalysed by 5'/3'-nucleotidase: surE.
  Deoxyuridine <=> Uracil. Deoxyuridine + Orthophosphate <=> Uracil + 2-Deoxy-D-ribose 1-phosphate (R02484, EC 2.4.2.4). Catalysed by thymidine phosphorylase: deoA.
  (R)-S-Lactoylglutathione <=> Methylglyoxal. (R)-S-Lactoylglutathione <=> Glutathione + Methylglyoxal (R02530, EC 4.4.1.5). Catalysed by lactoylglutathione lyase: gloA (ACIU1A_10045).
  beta-D-Fructose 6-phosphate <=> alpha-D-Glucose 6-phosphate. alpha-D-Glucose 6-phosphate <=> beta-D-Fructose 6-phosphate (R02740, EC 5.3.1.9). Catalysed by glucose-6-phosphate isomerase: pgi.
  2-Deoxy-D-ribose 5-phosphate <=> Deoxyribose. 2-Deoxy-D-ribose 5-phosphate + ADP <=> Deoxyribose + ATP (R02750, EC 2.7.1.15). Catalysed by ribokinase: rbsK.
  (3R)-3-Hydroxyacyl-[acyl-carrier protein] <=> trans-2,3-Dehydroacyl-[acyl-carrier protein]. (3R)-3-Hydroxyacyl-[acyl-carrier protein] <=> trans-2,3-Dehydroacyl-[acyl-carrier protein] + H2O (R10208, EC 4.2.1.59). Catalysed by 3-hydroxyacyl-[acyl-carrier protein] dehydratase / trans-2-decenoyl-[acyl-carrier protein] isomerase: fabA.
  UDP-N-acetylmuramoyl-L-alanine <=> UDP-N-acetylmuramoyl-L-alanyl-D-glutamate. ATP + UDP-N-acetylmuramoyl-L-alanine + D-Glutamate <=> ADP + Orthophosphate + UDP-N-acetylmuramoyl-L-alanyl-D-glutamate (R02783, EC 6.3.2.9). Catalysed by UDP-N-acetylmuramoylalanine--D-glutamate ligase: murD (ACIU1A_14555).
  MurAc(oyl-L-Ala-D-gamma-Glu-L-Lys-D-Ala-D-Ala)-diphospho-undecaprenol <=> Undecaprenyl-diphospho-N-acetylmuramoyl-(N-acetylglucosamine)-L-alanyl-gamma-D-glutamyl-L-lysyl-D-alanyl-D-alanine. MurAc(oyl-L-Ala-D-gamma-Glu-L-Lys-D-Ala-D-Ala)-diphospho-undecaprenol + UDP-N-acetyl-alpha-D-glucosamine <=> Undecaprenyl-diphospho-N-acetylmuramoyl-(N-acetylglucosamine)-L-alanyl-gamma-D-glutamyl-L-lysyl-D-alanyl-D-alanine + UDP (R05662, EC 2.4.1.227). Catalysed by UDP-N-acetylglucosamine--N-acetylmuramyl-(pentapeptide) pyrophosphoryl-undecaprenol N-acetylglucosamine transferase: murG.
  XTP <=> Xanthosine 5'-phosphate. XTP + H2O <=> Xanthosine 5'-phosphate + Diphosphate (R02720, EC 3.6.1.66). Catalysed by XTP/dITP diphosphohydrolase: rdgB.
  Pantetheine <=> Pantetheine 4'-phosphate. ATP + Pantetheine <=> ADP + Pantetheine 4'-phosphate (R02971, EC 2.7.1.33). Catalysed by type I pantothenate kinase: coaA.
  3'-AMP <=> Adenosine. 3'-AMP + H2O <=> Adenosine + Orthophosphate (R01562, EC 3.1.3.6). Catalysed by 5'/3'-nucleotidase: surE.
  3'-UMP <=> Uridine. 3'-UMP + H2O <=> Uridine + Orthophosphate (R01877, EC 3.1.3.6). Catalysed by 5'/3'-nucleotidase: surE.
  Carbamate <=> Carbamoyl phosphate. ATP + Carbamate <=> ADP + Carbamoyl phosphate (R01395, EC 6.3.5.5). Catalysed by carbamoyl-phosphate synthase large subunit: carB; carbamoyl-phosphate synthase small subunit: carA.
  Glutaminyl-tRNA <=> L-Glutamyl-tRNA(Gln). Glutaminyl-tRNA + L-Glutamate + Orthophosphate + ADP <=> L-Glutamyl-tRNA(Gln) + L-Glutamine + ATP + H2O (R03905, EC 6.3.5.7). Catalysed by aspartyl-tRNA(Asn)/glutamyl-tRNA(Gln) amidotransferase subunit B: gatB (ACIU1A_10125); aspartyl-tRNA(Asn)/glutamyl-tRNA(Gln) amidotransferase subunit C: gatC (ACIU1A_11590).
  3'-CMP <=> Cytidine. 3'-CMP + H2O <=> Cytidine + Orthophosphate (R02370, EC 3.1.3.6). Catalysed by 5'/3'-nucleotidase: surE.
  alpha-D-Galactosyl-(1->4)-beta-D-galactosyl-(1->4)-beta-D-glucosyl-(1<->1)-ceramide <=> Lactosylceramide. alpha-D-Galactosyl-(1->4)-beta-D-galactosyl-(1->4)-beta-D-glucosyl-(1<->1)-ceramide + H2O <=> D-Galactose + Lactosylceramide (R03618, EC 3.2.1.22). Catalysed by alpha-galactosidase: ACIU1A_20430.
  Phenylpropanoate <=> cis-3-(Carboxy-ethyl)-3,5-cyclo-hexadiene-1,2-diol. Phenylpropanoate + Oxygen + NADH + H+ <=> cis-3-(Carboxy-ethyl)-3,5-cyclo-hexadiene-1,2-diol + NAD+ (R06782, EC 1.14.12.19). Catalysed by 3-phenylpropionate/trans-cinnamate dioxygenase ferredoxin reductase component: ACIU1A_31535.
  Se-Methyl-L-selenocysteine <=> Methaneselenol. Se-Methyl-L-selenocysteine + H2O <=> Pyruvate + Ammonia + Methaneselenol (R09366, EC 4.4.1.1). Catalysed by cystathionine gamma-lyase: ACIU1A_28040.
  Selenohomocysteine <=> L-Selenomethionine. Selenohomocysteine + 5-Methyltetrahydropteroyltri-L-glutamate <=> L-Selenomethionine + Tetrahydropteroyltri-L-glutamate (R09365, EC 2.1.1.14). Catalysed by 5-methyltetrahydropteroyltriglutamate--homocysteine methyltransferase: metE.
  L-Selenomethionine <=> Methaneselenol. L-Selenomethionine + H2O <=> Methaneselenol + Ammonia + 2-Oxobutanoate (R04770, EC 4.4.1.1). Catalysed by cystathionine gamma-lyase: ACIU1A_28040.
  Guanosine 3'-phosphate <=> Guanosine. Guanosine 3'-phosphate + H2O <=> Guanosine + Orthophosphate (R02148, EC 3.1.3.6). Catalysed by 5'/3'-nucleotidase: surE.
  (R,R)-Tartaric acid <=> 2-Hydroxy-3-oxosuccinate. (R,R)-Tartaric acid + NAD+ <=> 2-Hydroxy-3-oxosuccinate + NADH + H+ (R06180, EC 1.1.1.93). Catalysed by tartrate dehydrogenase/decarboxylase / D-malate dehydrogenase: ACIU1A_18005.
  1D-chiro-Inositol <=> 1-Keto-D-chiro-inositol. 1D-chiro-Inositol + NAD+ <=> 1-Keto-D-chiro-inositol + NADH + H+ (R09951, EC 1.1.1.369). Catalysed by myo-inositol 2-dehydrogenase / D-chiro-inositol 1-dehydrogenase: iolG.
  gamma-L-Glutamyl-L-2-aminobutyrate <=> Ophthalmate. ATP + gamma-L-Glutamyl-L-2-aminobutyrate + Glycine <=> ADP + Orthophosphate + Ophthalmate (R10994, EC 6.3.2.3). Catalysed by glutathione synthase: gshB.
  Acyl-[acyl-carrier protein] + Malonyl-[acyl-carrier protein] <=> 3-Oxoacyl-[acyl-carrier protein] + CO2 + Acyl-carrier protein (R02768, EC 2.3.1.179, 2.3.1.41). Catalysed by 3-oxoacyl-[acyl-carrier-protein] synthase I: fabB; 3-oxoacyl-[acyl-carrier-protein] synthase II: ACIU1A_13285, ACIU1A_13290.

## Other genes on the map
  ccoO (ACIU1A_02855): cytochrome c oxidase cbb3-type subunit II [K00405]
  ccoP (ACIU1A_02865): cytochrome c oxidase cbb3-type subunit III [K00406]
  atpA (ACIU1A_26350): F-type H+/Na+-transporting ATPase subunit alpha [K02111; EC 7.1.2.2, 7.2.2.1]
  atpD (ACIU1A_26340): F-type H+/Na+-transporting ATPase subunit beta [K02112; EC 7.1.2.2, 7.2.2.1]
  ACIU1A_26335: F0F1 ATP synthase subunit epsilon [K02114]
  ctaD (ACIU1A_06015): cytochrome c oxidase subunit I [K02274; EC 7.1.1.9]
  ctaD (ACIU1A_12715): cytochrome c oxidase subunit I [K02274; EC 7.1.1.9]
  coxB (ACIU1A_06010): cytochrome c oxidase subunit II [K02275; EC 7.1.1.9]
  coxB (ACIU1A_12710): cytochrome c oxidase subunit II [K02275; EC 7.1.1.9]
  pbpC (ACIU1A_14900): penicillin-binding protein 1C [K05367; EC 2.4.99.28]
  ACIU1A_11550: D-alanyl-D-alanine carboxypeptidase [K07258; EC 3.4.16.4]

## Modules complete in this genome
  Tryptophan biosynthesis, chorismate => tryptophan (M00023)
  Histidine biosynthesis, PRPP => histidine (M00026)
  Cytochrome c oxidase, cbb3-type (M00156)
  Polyamine biosynthesis, arginine => ornithine => putrescine (M00134)
  Cysteine biosynthesis, homocysteine + serine => cysteine (M00338)
  Succinate dehydrogenase, prokaryotes (M00149)
  Citrate cycle, second carbon oxidation, 2-oxoglutarate => oxaloacetate (M00011)
  Glyoxylate cycle (M00012)
  Pentose phosphate pathway, oxidative phase, glucose-6P => ribulose-5P (M00006)
  Entner-Doudoroff pathway, glucose-6P => glyceraldehyde-3P + pyruvate (M00008)
  Lysine biosynthesis, succinyl-DAP pathway, aspartate => lysine (M00016)
  Cytochrome c oxidase, prokaryotes (M00155)
  UDP-Glc biosynthesis, Glc => UDP-Glc (M00549)
  Isoleucine biosynthesis, threonine => 2-oxobutanoate => isoleucine (M00570)
  F-type ATPase, prokaryotes and chloroplasts (M00157)
  Phosphatidylcholine (PC) biosynthesis, PE => PC (M00091)
  Arginine biosynthesis, ornithine => arginine (M00844)
  Proline degradation, proline => glutamate (M00970)
  UDP-GlcNAc biosynthesis, prokaryotes, Fru-6P => UDP-GlcNAc (M00909)
  UDP-MurNAc biosynthesis, Fru-6P => UDP-MurNAc (M00995)
  PreQ1 biosynthesis, GTP => 7-Aminomethyl-7-deazaguanine (M00988)
  UDP-Galf biosynthesis, UDP-Glc => UDP-Galf (M01004)
  GDP-Man biosynthesis, Fru-6P => GDP-Man (M01000)
